Nicotinate and nicotinamide metabolism - Stenotrophomonas maltophilia D457
KEGG pathway smz00760
Organism: Stenotrophomonas maltophilia D457 (Prokaryotes > Bacteria > other Gammaproteobacteria > Stenotrophomonas)
Projected from a reference pathway through KEGG orthologs, so not all of it need apply to this organism.
Class: Metabolism > Metabolism of cofactors and vitamins

NAD biosynthesis, aspartate => quinolinate => NAD (module M00115, partly present)
1. L-Aspartate => Iminoaspartate. Reaction R00481 or R07410 or R07407. No gene is listed for this step.
2. Iminoaspartate => Quinolinate. Reaction R04292. No gene is listed for this step.
3. Quinolinate => Nicotinate D-ribonucleotide. Nicotinate D-ribonucleotide + Diphosphate + CO2 <=> Quinolinate + 5-Phospho-alpha-D-ribose 1-diphosphate (R03348, EC 2.4.2.19). Catalysed by nicotinate-nucleotide pyrophosphorylase (carboxylating): nadC (SMD_1437).
4. Nicotinate D-ribonucleotide <=> Deamino-NAD+. ATP + Nicotinate D-ribonucleotide <=> Diphosphate + Deamino-NAD+ (R03005, EC 2.7.7.1, 2.7.7.18). Catalysed by nicotinate-nucleotide adenylyltransferase: nadD (SMD_3063); HTH-type transcriptional regulator, transcriptional repressor of NAD biosynthesis genes: nadR (SMD_0355); bifunctional NMN adenylyltransferase/nudix hydrolase: SMD_0226.
5. Deamino-NAD+ => NAD+. ATP + Deamino-NAD+ + L-Glutamine + H2O <=> AMP + Diphosphate + NAD+ + L-Glutamate (R00257, EC 6.3.5.1). Catalysed by NAD+ synthase (glutamine-hydrolysing): nadE2 (SMD_2145), nadE (SMD_3353).

Further reactions
* Succinate semialdehyde => Succinate. Succinate semialdehyde + NAD+ + H2O <=> Succinate + NADH + H+ (R00713, EC 1.2.1.16, 1.2.1.24). Catalysed by succinate-semialdehyde dehydrogenase / glutarate-semialdehyde dehydrogenase: SMD_1415; succinate-semialdehyde dehydrogenase: SMD_2011.
* Succinate semialdehyde => Succinate. Succinate semialdehyde + NADP+ + H2O <=> Succinate + NADPH + H+ (R00714, EC 1.2.1.16, 1.2.1.79). Catalysed by succinate-semialdehyde dehydrogenase / glutarate-semialdehyde dehydrogenase: SMD_1415; succinate-semialdehyde dehydrogenase: SMD_2011.
* Nicotinate D-ribonucleotide <=> Nicotinate. Nicotinate D-ribonucleotide + Diphosphate + ADP + Orthophosphate <=> Nicotinate + 5-Phospho-alpha-D-ribose 1-diphosphate + ATP + H2O + H+ (R01724, EC 6.3.4.21). Catalysed by nicotinate phosphoribosyltransferase: pncB (SMD_0593).
* Nicotinate D-ribonucleotide => Nicotinate D-ribonucleoside. Nicotinate D-ribonucleotide + H2O <=> Nicotinate D-ribonucleoside + Orthophosphate (R03346, EC 3.1.3.5). Catalysed by 5'-nucleotidase: SMD_2743, SMD_1870; 5'/3'-nucleotidase: surE (SMD_1661).
* Deamino-NAD+ => Nicotinate D-ribonucleotide. Deamino-NAD+ + H2O <=> AMP + Nicotinate D-ribonucleotide (R03004, EC 3.6.1.22, 3.6.1.9). Catalysed by NAD+ diphosphatase: nudC (SMD_3883); nucleoside triphosphate diphosphatase: SMD_3228.
* Nicotinamide => Nicotinate. Nicotinamide + H2O <=> Nicotinate + Ammonia (R01268, EC 3.5.1.19). Catalysed by nicotinamidase/pyrazinamidase: pncA (SMD_0223).
* NAD+ => Nicotinamide D-ribonucleotide. NAD+ + H2O <=> AMP + Nicotinamide D-ribonucleotide (R00103, EC 3.6.1.22, 3.6.1.9). Catalysed by NAD+ diphosphatase: nudC; nucleoside triphosphate diphosphatase: SMD_3228.
* Nicotinamide D-ribonucleotide <=> NAD+. ATP + Nicotinamide D-ribonucleotide <=> Diphosphate + NAD+ (R00137, EC 2.7.7.1, 2.7.7.18). Catalysed by nicotinate-nucleotide adenylyltransferase: nadD; HTH-type transcriptional regulator, transcriptional repressor of NAD biosynthesis genes: nadR; bifunctional NMN adenylyltransferase/nudix hydrolase: SMD_0226.
* NAD+ => NADP+. ATP + NAD+ <=> ADP + NADP+ (R00104, EC 2.7.1.23). Catalysed by NAD+ kinase: SMD_2744.
* NAD+ <=> NADP+. NADPH + NAD+ + H+ <=> NADP+ + NADH + H+ (R13176, EC 7.1.1.1). Catalysed by proton-translocating NAD(P)+ transhydrogenase subunit alpha: pntAa (SMD_0732), pntAb (SMD_0736); proton-translocating NAD(P)+ transhydrogenase subunit beta: pntB (SMD_0737).
* Nicotinamide D-ribonucleotide <=> Nicotinamide. Nicotinamide D-ribonucleotide + Diphosphate <=> Nicotinamide + 5-Phospho-alpha-D-ribose 1-diphosphate (R01271, EC 2.4.2.12). Catalysed by nicotinamide phosphoribosyltransferase: SMD_0225.
* Nicotinamide D-ribonucleotide => Nicotinate D-ribonucleotide. Nicotinamide D-ribonucleotide + H2O <=> Nicotinate D-ribonucleotide + Ammonia (R02322, EC 3.5.1.42). Catalysed by nicotinamide-nucleotide amidase: SMD_1675.
* Nicotinamide D-ribonucleotide => Nicotinamide-beta-riboside. Nicotinamide D-ribonucleotide + H2O <=> Nicotinamide-beta-riboside + Orthophosphate (R02323, EC 3.1.3.5). Catalysed by 5'-nucleotidase: SMD_2743, SMD_1870; 5'/3'-nucleotidase: surE.
* Nicotinamide-beta-riboside => Nicotinamide D-ribonucleotide. ATP + Nicotinamide-beta-riboside <=> ADP + Nicotinamide D-ribonucleotide (R02324, EC 2.7.1.22). Catalysed by HTH-type transcriptional regulator, transcriptional repressor of NAD biosynthesis genes: nadR.
